Nicotinate and nicotinamide metabolism in Francisella tularensis subsp. tularensis
Subsystem of 119856.8 (emmamglass/Bacterial_Pathogens_GENRE_Database), a genome-scale metabolic model of Francisella tularensis subsp. tularensis. It holds 17 reactions and 17 genes.
The model file names no subsystems; reactions are grouped by the subsystem or pathway that their identifiers have in BiGG, VMH, KEGG or MetaCyc, so a group may be only a fragment of its pathway.
Identifiers like ftn:FTN_0669 are KEGG genes, often of other species, which seem to stand in for this genome's matching genes.

reaction | equation | compartment | EC | gene rule | PMID
Nicotinate D-ribonucleoside:orthophosphate ribosyltransferase | Nicotinate D-ribonucleoside + Phosphate <=> Niacin + H+ + Ribose 1-phosphate | cytosol | 2.4.2.1 | ftn:FTN_0669 | -
Nicotinamidase | H2O + Nicotinamide <=> NH3 + Niacin | cytosol | 3.5.1.19, 3.5.1.4 | saf:SULAZ_0696 or pet:PEIBARAKI_6583 | -
Nicotinate Phosphoribosyltransferase | PPi + Nicotinate ribonucleotide <=> PRPP + Niacin | cytosol | 2.4.2.11 | aaxa:NCTC10138_01451 | -
Nicotinamide-D-Ribonucleotide:Diphosphate Phospho-Alpha-D-Ribosyltransferase | PRPP + Nicotinamide => PPi + Nicotinamide ribonucleotide | cytosol | 2.4.2.12 | ftn:FTN_1443 | -
Atp:Nicotinamide-Nucleotide Adenylyltransferase, Nucleus | ATP + Nicotinamide ribonucleotide <=> NAD + PPi | cytosol | 2.7.7.1, 2.7.7.18 | ftd:AS84_203 or gdj:Gdia_1083 | -
Nicotinamide-D-ribonucleotide amidohydrolase | H2O + Nicotinamide ribonucleotide <=> NH3 + Nicotinate ribonucleotide | cytosol | 3.5.1.42 | fpt:BZ13_487 | -
Atp:Nicotinamide-Nucleotide Adenylyltransferase, Nucleus | Nicotinate ribonucleotide + ATP => Deamido-NAD + PPi | cytosol | 2.7.7.1, 2.7.7.18 | ftd:AS84_203 or gdj:Gdia_1083 | -
Nad(+) Synthetase | ATP + NH3 + Deamido-NAD => NAD + PPi + AMP + 2 H+ | cytosol | 6.3.1.5, 6.3.5.1 | ftd:AS84_1235 | -
Nad(+) Synthase (Glutamine-Hydrolysing) | H2O + ATP + L-Glutamine + Deamido-NAD => NAD + PPi + AMP + L-Glutamate + 2 H+ | cytosol | 6.3.5.1 | lhk:LHK_01269 | -
Deamino-NAD+ nucleotidohydrolase | H2O + Deamido-NAD <=> AMP + 2 H+ + Nicotinate ribonucleotide | cytosol | 3.6.1.22, 3.6.1.9 | mpa:MAP_3299c or sper:EW093_10120 | -
N-Ribosylnicotinamide:orthophosphate ribosyltransferase | N-Ribosylnicotinamide + Phosphate <=> Nicotinamide + H+ + Ribose 1-phosphate | cytosol | 2.4.2.1 | ftn:FTN_0669 | -
NAD diphosphatase | H2O + NAD => AMP + 2 H+ + Nicotinamide ribonucleotide | cytosol | 3.6.1.22, 3.6.1.9 | mpa:MAP_3299c or sper:EW093_10120 | -
Rxnbwi-19.X | ATP + NAD <=> NADP + ADP + H+ | cytosol | 2.7.1.23 | ftd:AS84_1110 | -
Nad(P)(+) Transhydrogenase (B-Specific) | NAD + NADPH <=> NADH + NADP | cytosol | 1.6.1.1, 1.6.1.2, 1.6.1.3 | ftw:FTW_1044 | -
6-hydroxynicotinate 3-monooxygenase | 6-Hydroxynicotinate + NADH + O2 + 2 H+ => 2,5-Dihydroxypyridine + H2O + NAD + CO2 | cytosol | 1.14.13.114 | ftl:FTL_0901 | -
L-Aspartate Oxidase | O2 + L-Aspartate => H2O2 + Iminoaspartate | cytosol | 1.4.3.16 | ftd:AS84_1848 | -
Quinolinate Synthase | Iminoaspartate + Glycerone-phosphate => 2 H2O + Phosphate + H+ + Quinolinate | cytosol | 2.5.1.72 | ftn:FTN_0692 | -